One subsystem of Cylindrospermopsis_raciborskii_CS-505_net_KBase_model (jackmeersman/ComputationalBiologyResearch), a genome-scale metabolic model of Cylindrospermopsis raciborskii: 14 reactions and 17 genes.
The model file names no subsystems; reactions are grouped by the subsystem or pathway that their identifiers have in BiGG, VMH, KEGG or MetaCyc, so a group may be only a fragment of its pathway.

1. NADPH:NAD+ oxidoreductase (B-specific), EC 1.6.1.1, 1.6.1.2, 1.6.1.3
   NAD + NADPH ⇌ NADH + NADP  (cytosol_0)
   Genes: ((kb|g.2127.peg.929 or kb|g.2127.peg.812)) or ((kb|g.2127.peg.798))

2. ATP:NAD+ 2'-phosphotransferase, EC 2.7.1.23
   ATP + NAD ⇌ NADP + ADP + H+  (cytosol_0)
   Genes: kb|g.2127.peg.3347 or kb|g.2127.peg.1235

3. 2,6-dihydroxypseudooxynicotinehydrolase, EC 3.7.1.-, 3.7.1.19
   H2O + 2,6-Dihydroxypseudooxynicotine ⇌ H+ + 2,6-Dihydroxypyridine + 4-Methylaminobutyrate  (cytosol_0)
   Genes: kb|g.2127.peg.2730 or kb|g.2127.peg.1591

4. L aspartate oxygen oxidoreductase, EC 1.4.3.16
   O2 + L-Aspartate → H2O2 + H+ + Iminoaspartate  (cytosol_0)
   Genes: kb|g.2127.peg.3199

5. glycerone phosphate iminosuccinate alkyltransferase cyclizing, EC 2.5.1.72
   Glycerone-phosphate + Iminoaspartate → 2 H2O + Phosphate + Quinolinate  (cytosol_0)
   Genes: kb|g.2127.peg.2937

6. Nicotinate nucleotide pyrophosphate phosphoribosyltransferase carboxylating, EC 2.4.2.19
   H+ + PRPP + Quinolinate → CO2 + PPi + Nicotinate ribonucleotide  (cytosol_0)
   Genes: kb|g.2127.peg.1518

7. Nicotinate D-ribonucleotide phosphohydrolase, EC 3.1.3.5
   H2O + Nicotinate ribonucleotide → Phosphate + Nicotinate D-ribonucleoside  (cytosol_0)
   Genes: kb|g.2127.peg.938

8. ATP:nicotinamide-nucleotide adenylyltransferase, EC 2.7.7.1, 2.7.7.18
   ATP + Nicotinate ribonucleotide ⇌ PPi + Deamido-NAD  (cytosol_0)
   Genes: ((kb|g.2127.peg.3244)) or ((kb|g.2127.peg.2688 or kb|g.2127.peg.1821 or kb|g.2127.peg.825)) or ((kb|g.2127.peg.3244))

9. Deamido-NAD+:L-glutamine amido-ligase (AMP-forming), EC 6.3.5.1
   H2O + ATP + L-Glutamine + Deamido-NAD → NAD + PPi + AMP + L-Glutamate + 2 H+  (cytosol_0)
   Genes: kb|g.2127.peg.3564

10. deamido NAD ammonia ligase AMP forming, EC 6.3.1.5, 6.3.5.1
   ATP + NH3 + Deamido-NAD → NAD + PPi + AMP + 2 H+  (cytosol_0)
   Genes: kb|g.2127.peg.3564

11. Nicotinate D ribonucleotide diphosphate phosphoribosyltransferase, EC 2.4.2.11
   PRPP + Niacin → Nicotinate ribonucleotide + PPi  (cytosol_0)
   Genes: unknown gene

12. Nicotinamide ribonucleotide phosphohydrolase, EC 3.1.3.5
   H2O + Nicotinamide ribonucleotide → Phosphate + N-Ribosylnicotinamide  (cytosol_0)
   Genes: kb|g.2127.peg.938

13. ATP:N-ribosylnicotinamide 5'-phosphotransferase, EC 2.7.1.22
   ATP + N-Ribosylnicotinamide ⇌ ADP + H+ + Nicotinamide ribonucleotide  (cytosol_0)
   Genes: kb|g.2127.peg.3298

14. ATP:nicotinamide-nucleotide adenylyltransferase, EC 2.7.7.1, 2.7.7.18
   ATP + Nicotinamide ribonucleotide ⇌ NAD + PPi  (cytosol_0)
   Genes: ((kb|g.2127.peg.825 or kb|g.2127.peg.1821 or kb|g.2127.peg.2688)) or ((kb|g.2127.peg.3244))

Genes: kb|g.2127.peg.2937, kb|g.2127.peg.938, kb|g.2127.peg.3564, kb|g.2127.peg.1518, kb|g.2127.peg.3244, kb|g.2127.peg.2688, kb|g.2127.peg.1821, kb|g.2127.peg.825, kb|g.2127.peg.929, kb|g.2127.peg.812, kb|g.2127.peg.798, kb|g.2127.peg.3298, kb|g.2127.peg.3347, kb|g.2127.peg.1235, kb|g.2127.peg.2730, kb|g.2127.peg.1591, kb|g.2127.peg.3199

Subsystem: Nicotinate and nicotinamide metabolism